Cardiolipin Biosynthesis CL(i-14:0/i-14:0/a-13:0/i-17:0) (SMP0062321, PW063273)

Organism: Homo sapiens
Category: Disease

Summary:
Cardiolipin (CL) is an important component of the inner mitochondrial membrane where it constitutes about 20% of the total lipid composition. It is essential for the optimal function of numerous enzymes that are involved in mitochondrial energy metabolism. (Wikipedia) Cardiolipin biosynthesis occurs mainly in the mitochondria, but there also exists an alternative synthesis route for CDP-diacylglycerol that takes place in the endoplasmic reticulum. This second route may supplement this pathway. All membrane-localized enzymes are coloured dark green in the image. First, dihydroxyacetone phosphate (or glycerone phosphate) from glycolysis is used by the cytosolic enzyme glycerol-3-phosphate dehydrogenase [NAD(+)] to synthesize sn-glycerol 3-phosphate. Second, the mitochondrial outer membrane enzyme glycerol-3-phosphate acyltransferase esterifies an acyl-group to the sn-1 position of sn-glycerol 3-phosphate to form 1-acyl-sn-glycerol 3-phosphate (lysophosphatidic acid or LPA). Third, the enzyme 1-acyl-sn-glycerol-3-phosphate acyltransferase converts LPA into phosphatidic acid (PA or 1,2-diacyl-sn-glycerol 3-phosphate) by esterifying an acyl-group to the sn-2 position of the glycerol backbone. PA is then transferred to the inner mitochondrial membrane to continue cardiolipin synthesis. Fourth, magnesium-dependent phosphatidate cytidylyltransferase catalyzes the conversion of PA into CDP-diacylglycerol. Fifth, CDP-diacylglycerol--glycerol-3-phosphate 3-phosphatidyltransferase synthesizes phosphatidylglycerophosphate (PGP). Sixth, phosphatidylglycerophosphatase and protein-tyrosine phosphatase dephosphorylates PGP to form phosphatidylglycerol (PG). Last, cardiolipin synthase catalyzes the synthesis of cardiolipin by transferring a phosphatidyl group from a second CDP-diacylglycerol to PG. It requires a divalent metal cation cofactor. Newly synthesized cardiolipins undergo remodeling, a process carried out by the enzyme tafazzin. A mutated tafazzin gene disrupts this post-synthetic remodeling and causes Barth syndrome (BTHS), an X-linked human disease (PMID: 16973164). BTHS patients seem to lack acyl specificity and consequently, many potential cardiolipin species can exist (PMID: 16226238).

Proteins:
Phosphatidate cytidylyltransferase 2 (CDS2, O95674); Cardiolipin synthase (CRLS1, Q9UJA2); CDP-diacylglycerol--glycerol-3-phosphate 3-phosphatidyltransferase, mitochondrial (PGS1, Q32NB8); Glycerol-3-phosphate acyltransferase 1, mitochondrial (GPAM, Q9HCL2); Glycerol-3-phosphate dehydrogenase [NAD(+)], cytoplasmic (GPD1, P21695); Phosphatidylglycerophosphatase and protein-tyrosine phosphatase 1 (PTPMT1, Q8WUK0); 1-acyl-sn-glycerol-3-phosphate acyltransferase epsilon (AGPAT5, Q9NUQ2)

Metabolites:
CDP-DG(a-13:0/i-17:0); CDP-DG(i-14:0/i-14:0); CL(i-14:0/i-14:0/a-13:0/i-17:0); Coenzyme A; Cytidine monophosphate; Cytidine triphosphate; Dihydroxyacetone phosphate; Glycerol 3-phosphate; Hydrogen Ion; Isotetradecanoyl-CoA; LPA(i-14:0/0:0); NAD; NADH; PA(i-14:0/i-14:0); PG(i-14:0/i-14:0); PGP(i-14:0/i-14:0); Phosphate; Pyrophosphate; Water

Reactions:
1. NADH + Dihydroxyacetone phosphate + Hydrogen Ion => NAD + Glycerol 3-phosphate; enzyme: Glycerol-3-phosphate dehydrogenase [NAD(+)], cytoplasmic (GPD1)
2. Isotetradecanoyl-CoA + Glycerol 3-phosphate => Coenzyme A + LPA(i-14:0/0:0); enzyme: Glycerol-3-phosphate acyltransferase 1, mitochondrial (GPAM)
3. LPA(i-14:0/0:0) + Isotetradecanoyl-CoA => Coenzyme A + PA(i-14:0/i-14:0); enzyme: 1-acyl-sn-glycerol-3-phosphate acyltransferase epsilon (AGPAT5)
4. PA(i-14:0/i-14:0) + Cytidine triphosphate => CDP-DG(i-14:0/i-14:0) + Pyrophosphate; enzyme: Phosphatidate cytidylyltransferase 2 (CDS2); EC 2.7.7.41
5. CDP-DG(i-14:0/i-14:0) + Glycerol 3-phosphate => Cytidine monophosphate + PGP(i-14:0/i-14:0); enzyme: CDP-diacylglycerol--glycerol-3-phosphate 3-phosphatidyltransferase, mitochondrial (PGS1); EC 2.7.8.5
6. PGP(i-14:0/i-14:0) + Water => PG(i-14:0/i-14:0) + Phosphate; enzyme: Phosphatidylglycerophosphatase and protein-tyrosine phosphatase 1 (PTPMT1)
7. PG(i-14:0/i-14:0) + CDP-DG(a-13:0/i-17:0) => CL(i-14:0/i-14:0/a-13:0/i-17:0) + Cytidine monophosphate; enzyme: Cardiolipin synthase (CRLS1)

Linked pathways:
Glycolysis via Dihydroxyacetone phosphate

References:
PMID 16678169, PMID 21173190, PMID 22409430, PMID 18238778, PMID 16460752, PMID 24549054, PMID 7772607, PMID 14702039, PMID 17974005